Pathway: Lipoic acid metabolism - Klebsiella pneumoniae subsp. pneumoniae KPNIH10
KEGG pathway kpc00785
Organism: Klebsiella pneumoniae subsp. pneumoniae KPNIH10 (Prokaryotes > Bacteria > Enterobacteria > Klebsiella)
Derived from the reference map by orthology, which does not show that the pathway is active here.
Class: Metabolism > Metabolism of cofactors and vitamins

Pyruvate oxidation, pyruvate => acetyl-CoA (module M00307, complete in this genome):
Step 1: Pyruvate + Thiamin diphosphate => 2-(alpha-Hydroxyethyl)thiamine diphosphate. Pyruvate + Thiamin diphosphate <=> 2-(alpha-Hydroxyethyl)thiamine diphosphate + CO2 (R00014, EC 1.2.4.1). Catalysed by pyruvate dehydrogenase E1 component: aceE (KPNIH10_04215).
Step 2: 2-(alpha-Hydroxyethyl)thiamine diphosphate + Enzyme N6-(lipoyl)lysine <=> [Dihydrolipoyllysine-residue acetyltransferase] S-acetyldihydrolipoyllysine + Thiamin diphosphate (R03270, EC 1.2.4.1). Catalysed by pyruvate dehydrogenase E1 component: aceE.
Step 3: [Dihydrolipoyllysine-residue acetyltransferase] S-acetyldihydrolipoyllysine => Acetyl-CoA + Enzyme N6-(dihydrolipoyl)lysine. Acetyl-CoA + Enzyme N6-(dihydrolipoyl)lysine <=> CoA + [Dihydrolipoyllysine-residue acetyltransferase] S-acetyldihydrolipoyllysine (R02569, EC 2.3.1.12). Catalysed by pyruvate dehydrogenase E2 component (dihydrolipoyllysine-residue acetyltransferase): aceF (KPNIH10_04220), KPNIH10_05005.
Alternative to steps 1-3: Pyruvate => Acetyl-CoA. Pyruvate + CoA + NAD+ <=> Acetyl-CoA + CO2 + NADH + H+ (R00209, EC 1.2.1.104). Catalysed by pyruvate dehydrogenase E1 component: aceE; dihydrolipoyl dehydrogenase: KPNIH10_04225, KPNIH10_05000; pyruvate dehydrogenase E2 component (dihydrolipoyllysine-residue acetyltransferase): aceF, KPNIH10_05005. Alternatively: 2 Reduced ferredoxin + Acetyl-CoA + CO2 + 2 H+ <=> 2 Oxidized ferredoxin + Pyruvate + CoA (R01196, EC 1.2.7.1). Catalysed by pyruvate-ferredoxin/flavodoxin oxidoreductase: KPNIH10_11790. Alternatively: Pyruvate + CoA + Oxidized flavodoxin <=> Acetyl-CoA + CO2 + Reduced flavodoxin (R10866, EC 1.2.8.1). Catalysed by pyruvate-ferredoxin/flavodoxin oxidoreductase: KPNIH10_11790.
Step 4: Enzyme N6-(dihydrolipoyl)lysine <=> Enzyme N6-(lipoyl)lysine. Enzyme N6-(dihydrolipoyl)lysine + NAD+ <=> Enzyme N6-(lipoyl)lysine + NADH + H+ (R07618, EC 1.8.1.4). Catalysed by dihydrolipoyl dehydrogenase: KPNIH10_04225, KPNIH10_05000.

Lipoic acid biosynthesis, plants and bacteria, octanoyl-ACP => dihydrolipoyl-E2/H (module M00881, complete in this genome):
Step 1: Octanoyl-[acp] => [Lipoyl-carrier protein E2]-N6-octanoyl-L-lysine. Octanoyl-[acp] + Lipoyl-carrier protein E2 <=> [Lipoyl-carrier protein E2]-N6-octanoyl-L-lysine + Acyl-carrier protein (R12427, EC 2.3.1.181). Catalysed by lipoyl(octanoyl) transferase: KPNIH10_07485.
Step 2: [Lipoyl-carrier protein E2]-N6-octanoyl-L-lysine => Enzyme N6-(dihydrolipoyl)lysine. [Lipoyl-carrier protein E2]-N6-octanoyl-L-lysine + [Fe-S] cluster scaffold protein carrying a [4Fe-4S]2+ cluster + 2 S-Adenosyl-L-methionine + 2 Reduced [2Fe-2S] ferredoxin + 8 H+ <=> Enzyme N6-(dihydrolipoyl)lysine + [Fe-S] cluster scaffold protein + 2 Hydrogen sulfide + 4 Fe2+ + 2 L-Methionine + 2 5'-Deoxyadenosine + 2 Oxidized [2Fe-2S] ferredoxin (R12423, EC 2.8.1.8). Catalysed by lipoyl synthase: KPNIH10_07475.
Step 3: From the substrate of step 1: Octanoyl-[acp] => [Glycine cleavage system H]-N6-octanoyl-L-lysine. Octanoyl-[acp] + Glycine cleavage system H <=> [Glycine cleavage system H]-N6-octanoyl-L-lysine + Acyl-carrier protein (R12428, EC 2.3.1.181). Catalysed by lipoyl(octanoyl) transferase: KPNIH10_07485.
Step 4: [Glycine cleavage system H]-N6-octanoyl-L-lysine => Dihydrolipoylprotein. [Glycine cleavage system H]-N6-octanoyl-L-lysine + [Fe-S] cluster scaffold protein carrying a [4Fe-4S]2+ cluster + 2 S-Adenosyl-L-methionine + 2 Reduced [2Fe-2S] ferredoxin + 8 H+ <=> Dihydrolipoylprotein + [Fe-S] cluster scaffold protein + 2 Hydrogen sulfide + 4 Fe2+ + 2 L-Methionine + 2 5'-Deoxyadenosine + 2 Oxidized [2Fe-2S] ferredoxin (R12424, EC 2.8.1.8). Catalysed by lipoyl synthase: KPNIH10_07475.

Glycine cleavage system (module M00621, complete in this genome):
Step 1: Glycine + Lipoylprotein <=> [Protein]-S8-aminomethyldihydrolipoyllysine + CO2 (R03425, EC 1.4.4.2). Catalysed by glycine cleavage system P protein (glycine dehydrogenase): KPNIH10_21940.
Step 2: [Protein]-S8-aminomethyldihydrolipoyllysine + Tetrahydrofolate <=> Dihydrolipoylprotein + 5,10-Methylenetetrahydrofolate + Ammonia (R04125, EC 2.1.2.10). Catalysed by glycine cleavage system T protein (aminomethyltransferase): gcvT (KPNIH10_21950).
Step 3: Dihydrolipoylprotein <=> Lipoylprotein. Dihydrolipoylprotein + NAD+ <=> Lipoylprotein + NADH + H+ (R03815, EC 1.8.1.4). Catalysed by dihydrolipoyl dehydrogenase: KPNIH10_04225, KPNIH10_05000.
Step 4: From the substrate of step 2: Glycine + Tetrahydrofolate => Ammonia + 5,10-Methylenetetrahydrofolate. Glycine + Tetrahydrofolate + NAD+ <=> 5,10-Methylenetetrahydrofolate + Ammonia + CO2 + NADH + H+ (R01221, EC 1.4.1.27). Catalysed by glycine cleavage system P protein (glycine dehydrogenase): KPNIH10_21940; dihydrolipoyl dehydrogenase: KPNIH10_04225, KPNIH10_05000; glycine cleavage system T protein (aminomethyltransferase): gcvT; glycine cleavage system H protein: KPNIH10_21945.

Further reactions:
2-Oxoglutarate + Thiamin diphosphate => 3-Carboxy-1-hydroxypropyl-ThPP. 2-Oxoglutarate + Thiamin diphosphate <=> 3-Carboxy-1-hydroxypropyl-ThPP + CO2 (R00621, EC 1.2.4.2). Catalysed by 2-oxoglutarate dehydrogenase E1 component: KPNIH10_07850.
3-Carboxy-1-hydroxypropyl-ThPP + Enzyme N6-(lipoyl)lysine <=> [Dihydrolipoyllysine-residue succinyltransferase] S-succinyldihydrolipoyllysine + Thiamin diphosphate (R03316, EC 1.2.4.2). Catalysed by 2-oxoglutarate dehydrogenase E1 component: KPNIH10_07850.
[Dihydrolipoyllysine-residue succinyltransferase] S-glutaryldihydrolipoyllysine => Enzyme N6-(dihydrolipoyl)lysine + Glutaryl-CoA. Glutaryl-CoA + Enzyme N6-(dihydrolipoyl)lysine <=> CoA + [Dihydrolipoyllysine-residue succinyltransferase] S-glutaryldihydrolipoyllysine (R02571, EC 2.3.1.61). Catalysed by 2-oxoglutarate dehydrogenase E2 component (dihydrolipoamide succinyltransferase): KPNIH10_07855.
[Dihydrolipoyllysine-residue succinyltransferase] S-succinyldihydrolipoyllysine => Succinyl-CoA + Enzyme N6-(dihydrolipoyl)lysine. Succinyl-CoA + Enzyme N6-(dihydrolipoyl)lysine <=> CoA + [Dihydrolipoyllysine-residue succinyltransferase] S-succinyldihydrolipoyllysine (R02570, EC 2.3.1.61). Catalysed by 2-oxoglutarate dehydrogenase E2 component (dihydrolipoamide succinyltransferase): KPNIH10_07855.
(R)-Lipoate => Lipoyl-AMP. ATP + (R)-Lipoate <=> Diphosphate + Lipoyl-AMP (R07770, EC 6.3.1.20). Catalysed by lipoate---protein ligase: lplA (KPNIH10_03540).
Octanoic acid => [Lipoyl-carrier protein E2]-N6-octanoyl-L-lysine. ATP + Octanoic acid + Lipoyl-carrier protein E2 <=> [Lipoyl-carrier protein E2]-N6-octanoyl-L-lysine + AMP + Diphosphate (R12429, EC 6.3.1.20). Catalysed by lipoate---protein ligase: lplA.
(R)-Lipoate => Lipoylprotein. ATP + (R)-Lipoate + Glycine cleavage system H <=> Lipoylprotein + AMP + Diphosphate (R12433, EC 6.3.1.20). Catalysed by lipoate---protein ligase: lplA.
Dihydrolipoate => Dihydrolipoyl-AMP. ATP + Dihydrolipoate <=> Dihydrolipoyl-AMP + Diphosphate (R12434). Catalysed by lipoate---protein ligase: lplA.
(R)-Lipoate => Enzyme N6-(lipoyl)lysine. ATP + (R)-Lipoate + Lipoyl-carrier protein E2 <=> Enzyme N6-(lipoyl)lysine + AMP + Diphosphate (R12449, EC 6.3.1.20). Catalysed by lipoate---protein ligase: lplA.

Modules complete in this genome:
Glycine cleavage system (M00621)
Pyruvate oxidation, pyruvate => acetyl-CoA (M00307)
Lipoic acid biosynthesis, plants and bacteria, octanoyl-ACP => dihydrolipoyl-E2/H (M00881)
